One subsystem of Path2Models BMID000000142058, a genome-scale metabolic model of Sulfolobus islandicus (strain HVE10/4): 5 reactions and 7 genes.
The model assigns no subsystems; reactions are grouped by the KEGG pathway of their KEGG reaction, so a group may be only a fragment of its pathway. Arrows are two-way because the pipeline did not curate directions.

1. Biotinyl-5'-AMP:apo-[carboxylase] ligase (AMP-forming), EC 6.3.4.10, 6.3.4.11, 6.3.4.15, 6.3.4.9
   H(+) + AMP + Holo-[carboxylase] ⇌ biotinyl-5'-AMP + Apo-[carboxylase]  (intracellular)
   Genes: SIH_RS07435 [SiH_1404]

2. biotin:CoA ligase (AMP-forming), EC 6.2.1.11, 6.3.4.10, 6.3.4.11, 6.3.4.15, 6.3.4.9
   H(+) + ATP + biotin ⇌ diphosphate(3-) + biotinyl-5'-AMP  (intracellular)
   Genes: SIH_RS07435 [SiH_1404]

3. dethiobiotin:sulfur sulfurtransferase, EC 2.8.1.6
   2 H(+) + dethiobiotin(1-) + 2 S-adenosyl-L-methionine + 2 e(-) + a sulfur acceptor ⇌ biotin + 2 5'-deoxyadenosine + 2 L-methionine zwitterion  (intracellular)
   Genes: SIH_RS05725 [SiH_1073]

4. 3-hydroxyglutaryl-[acp]-methyl-ester:NADP+ oxidoreductase, EC 1.1.1.100
   H(+) + NADPH + 3-Ketoglutaryl-[acp] methyl ester ⇌ NADP(+) + 3-Hydroxyglutaryl-[acp] methyl ester  (intracellular)
   Genes: SIH_RS00420 [SiH_0087] or SIH_RS00490 [SiH_0101] or SIH_RS01455 [SiH_0297] or SIH_RS06355 [SiH_1194] or fabG [SiH_2193]

5. 3-hydroxypimeloyl-[acp]-methyl-ester:NADP+ oxidoreductase, EC 1.1.1.100
   H(+) + NADPH + 3-Ketopimeloyl-[acp] methyl ester ⇌ NADP(+) + 3-Hydroxypimeloyl-[acp] methyl ester  (intracellular)
   Genes: SIH_RS00420 [SiH_0087] or SIH_RS00490 [SiH_0101] or SIH_RS01455 [SiH_0297] or SIH_RS06355 [SiH_1194] or fabG [SiH_2193]

Subsystem: Biotin metabolism